Fatty acid metabolism - Bacillus thuringiensis serovar chinensis CT-43
KEGG pathway btc01212
Organism: Bacillus thuringiensis serovar chinensis CT-43 (Prokaryotes > Bacteria > Bacilli > Bacillus)
Derived from the reference map by orthology, which does not show that the pathway is active here.
Class: Pathway map

## Fatty acid biosynthesis, elongation (module M00083, complete in this genome)
(1) Acetyl-[acyl-carrier protein] + Malonyl-[acyl-carrier protein] => Acetoacetyl-[acp]. Acetyl-[acyl-carrier protein] + Malonyl-[acyl-carrier protein] <=> Acetoacetyl-[acp] + CO2 + Acyl-carrier protein (R04355, EC 2.3.1.179). Catalysed by 3-oxoacyl-[acyl-carrier-protein] synthase II: fabF (CT43_CH1111).
(2) Acetoacetyl-[acp] => (3R)-3-Hydroxybutanoyl-[acyl-carrier protein]. (3R)-3-Hydroxybutanoyl-[acyl-carrier protein] + NADP+ <=> Acetoacetyl-[acp] + NADPH + H+ (R04533, EC 1.1.1.100). Catalysed by 3-oxoacyl-[acyl-carrier protein] reductase: CT43_CH1710, CT43_CH3130, CT43_CH3251, fabG (CT43_CH3499), fabG (CT43_CH3728), fabG (CT43_CH3851), fabG (CT43_CH4645).
(3) (3R)-3-Hydroxybutanoyl-[acyl-carrier protein] => But-2-enoyl-[acyl-carrier protein]. (3R)-3-Hydroxybutanoyl-[acyl-carrier protein] <=> But-2-enoyl-[acyl-carrier protein] + H2O (R04428, EC 4.2.1.59). Catalysed by 3-hydroxyacyl-[acyl-carrier-protein] dehydratase: CT43_CH2893, fabZ (CT43_CH5318).
(4) But-2-enoyl-[acyl-carrier protein] => Butyryl-[acp]. Butyryl-[acp] + NAD+ <=> But-2-enoyl-[acyl-carrier protein] + NADH + H+ (R04429, EC 1.3.1.9). Catalysed by enoyl-[acyl-carrier protein] reductase I: fabI (CT43_CH1154). Alternatively: Butyryl-[acp] + NADP+ <=> But-2-enoyl-[acyl-carrier protein] + NADPH + H+ (R04430, EC 1.3.1.10). Catalysed by enoyl-[acyl-carrier protein] reductase I: fabI.
(5) Butyryl-[acp] + Malonyl-[acyl-carrier protein] => 3-Oxohexanoyl-[acp]. Butyryl-[acp] + Malonyl-[acyl-carrier protein] <=> 3-Oxohexanoyl-[acp] + CO2 + Acyl-carrier protein (R04952, EC 2.3.1.179). Catalysed by 3-oxoacyl-[acyl-carrier-protein] synthase II: fabF.
(6) 3-Oxohexanoyl-[acp] => (3R)-3-Hydroxyhexanoyl-[acyl-carrier protein]. (3R)-3-Hydroxyhexanoyl-[acyl-carrier protein] + NADP+ <=> 3-Oxohexanoyl-[acp] + NADPH + H+ (R04953, EC 1.1.1.100). Catalysed by 3-oxoacyl-[acyl-carrier protein] reductase: CT43_CH1710, CT43_CH3130, CT43_CH3251, fabG.
(7) (3R)-3-Hydroxyhexanoyl-[acyl-carrier protein] => trans-Hex-2-enoyl-[acp]. (3R)-3-Hydroxyhexanoyl-[acyl-carrier protein] <=> trans-Hex-2-enoyl-[acp] + H2O (R04954, EC 4.2.1.59). Catalysed by 3-hydroxyacyl-[acyl-carrier-protein] dehydratase: CT43_CH2893, fabZ.
(8) trans-Hex-2-enoyl-[acp] => Hexanoyl-[acp]. Hexanoyl-[acp] + NAD+ <=> trans-Hex-2-enoyl-[acp] + NADH + H+ (R04955, EC 1.3.1.9). Catalysed by enoyl-[acyl-carrier protein] reductase I: fabI. Alternatively: Hexanoyl-[acp] + NADP+ <=> trans-Hex-2-enoyl-[acp] + NADPH + H+ (R04956, EC 1.3.1.10). Catalysed by enoyl-[acyl-carrier protein] reductase I: fabI.
(9) Hexanoyl-[acp] + Malonyl-[acyl-carrier protein] => 3-Oxooctanoyl-[acp]. Hexanoyl-[acp] + Malonyl-[acyl-carrier protein] <=> 3-Oxooctanoyl-[acp] + CO2 + Acyl-carrier protein (R04957, EC 2.3.1.179). Catalysed by 3-oxoacyl-[acyl-carrier-protein] synthase II: fabF.
(10) 3-Oxooctanoyl-[acp] => (3R)-3-Hydroxyoctanoyl-[acyl-carrier protein]. (3R)-3-Hydroxyoctanoyl-[acyl-carrier protein] + NADP+ <=> 3-Oxooctanoyl-[acp] + NADPH + H+ (R04536, EC 1.1.1.100). Catalysed by 3-oxoacyl-[acyl-carrier protein] reductase: CT43_CH1710, CT43_CH3130, CT43_CH3251, fabG.
(11) (3R)-3-Hydroxyoctanoyl-[acyl-carrier protein] => trans-Oct-2-enoyl-[acp]. (3R)-3-Hydroxyoctanoyl-[acyl-carrier protein] <=> trans-Oct-2-enoyl-[acp] + H2O (R04537, EC 4.2.1.59). Catalysed by 3-hydroxyacyl-[acyl-carrier-protein] dehydratase: CT43_CH2893, fabZ.
(12) trans-Oct-2-enoyl-[acp] => Octanoyl-[acp]. Octanoyl-[acp] + NAD+ <=> trans-Oct-2-enoyl-[acp] + NADH + H+ (R04958, EC 1.3.1.9). Catalysed by enoyl-[acyl-carrier protein] reductase I: fabI. Alternatively: Octanoyl-[acp] + NADP+ <=> trans-Oct-2-enoyl-[acp] + NADPH + H+ (R04959, EC 1.3.1.10). Catalysed by enoyl-[acyl-carrier protein] reductase I: fabI.
(13) Octanoyl-[acp] + Malonyl-[acyl-carrier protein] => 3-Oxodecanoyl-[acp]. Octanoyl-[acp] + Malonyl-[acyl-carrier protein] <=> 3-Oxodecanoyl-[acp] + CO2 + Acyl-carrier protein (R04960, EC 2.3.1.179). Catalysed by 3-oxoacyl-[acyl-carrier-protein] synthase II: fabF.
(14) 3-Oxodecanoyl-[acp] => (3R)-3-Hydroxydecanoyl-[acyl-carrier protein]. (3R)-3-Hydroxydecanoyl-[acyl-carrier protein] + NADP+ <=> 3-Oxodecanoyl-[acp] + NADPH (R04534, EC 1.1.1.100). Catalysed by 3-oxoacyl-[acyl-carrier protein] reductase: CT43_CH1710, CT43_CH3130, CT43_CH3251, fabG.
(15) (3R)-3-Hydroxydecanoyl-[acyl-carrier protein] => trans-Dec-2-enoyl-[acp]. (3R)-3-Hydroxydecanoyl-[acyl-carrier protein] <=> trans-Dec-2-enoyl-[acp] + H2O (R04535, EC 4.2.1.59). Catalysed by 3-hydroxyacyl-[acyl-carrier-protein] dehydratase: CT43_CH2893, fabZ.
(16) trans-Dec-2-enoyl-[acp] => Decanoyl-[acp]. Decanoyl-[acp] + NAD+ <=> trans-Dec-2-enoyl-[acp] + NADH + H+ (R04961, EC 1.3.1.9). Catalysed by enoyl-[acyl-carrier protein] reductase I: fabI. Alternatively: Decanoyl-[acp] + NADP+ <=> trans-Dec-2-enoyl-[acp] + NADPH + H+ (R04962, EC 1.3.1.10). Catalysed by enoyl-[acyl-carrier protein] reductase I: fabI.
(17) Decanoyl-[acp] + Malonyl-[acyl-carrier protein] => 3-Oxododecanoyl-[acp]. Decanoyl-[acp] + Malonyl-[acyl-carrier protein] <=> 3-Oxododecanoyl-[acp] + CO2 + Acyl-carrier protein (R04963, EC 2.3.1.179). Catalysed by 3-oxoacyl-[acyl-carrier-protein] synthase II: fabF.
(18) 3-Oxododecanoyl-[acp] => (3R)-3-Hydroxydodecanoyl-[acyl-carrier protein]. (3R)-3-Hydroxydodecanoyl-[acyl-carrier protein] + NADP+ <=> 3-Oxododecanoyl-[acp] + NADPH + H+ (R04964, EC 1.1.1.100). Catalysed by 3-oxoacyl-[acyl-carrier protein] reductase: CT43_CH1710, CT43_CH3130, CT43_CH3251, fabG.
(19) (3R)-3-Hydroxydodecanoyl-[acyl-carrier protein] => trans-Dodec-2-enoyl-[acp]. (3R)-3-Hydroxydodecanoyl-[acyl-carrier protein] <=> trans-Dodec-2-enoyl-[acp] + H2O (R04965, EC 4.2.1.59). Catalysed by 3-hydroxyacyl-[acyl-carrier-protein] dehydratase: CT43_CH2893, fabZ.
(20) trans-Dodec-2-enoyl-[acp] => Dodecanoyl-[acyl-carrier protein]. Dodecanoyl-[acyl-carrier protein] + NAD+ <=> trans-Dodec-2-enoyl-[acp] + NADH + H+ (R04724, EC 1.3.1.9). Catalysed by enoyl-[acyl-carrier protein] reductase I: fabI. Alternatively: Dodecanoyl-[acyl-carrier protein] + NADP+ <=> trans-Dodec-2-enoyl-[acp] + NADPH + H+ (R04725, EC 1.3.1.10). Catalysed by enoyl-[acyl-carrier protein] reductase I: fabI.
(21) Dodecanoyl-[acyl-carrier protein] + Malonyl-[acyl-carrier protein] => 3-Oxotetradecanoyl-[acp]. Dodecanoyl-[acyl-carrier protein] + Malonyl-[acyl-carrier protein] <=> 3-Oxotetradecanoyl-[acp] + CO2 + Acyl-carrier protein (R04726, EC 2.3.1.179). Catalysed by 3-oxoacyl-[acyl-carrier-protein] synthase II: fabF.
(22) 3-Oxotetradecanoyl-[acp] => (3R)-3-Hydroxytetradecanoyl-[acyl-carrier protein]. (3R)-3-Hydroxytetradecanoyl-[acyl-carrier protein] + NADP+ <=> 3-Oxotetradecanoyl-[acp] + NADPH + H+ (R04566, EC 1.1.1.100). Catalysed by 3-oxoacyl-[acyl-carrier protein] reductase: CT43_CH1710, CT43_CH3130, CT43_CH3251, fabG.
(23) (3R)-3-Hydroxytetradecanoyl-[acyl-carrier protein] => trans-Tetradec-2-enoyl-[acp]. (3R)-3-Hydroxytetradecanoyl-[acyl-carrier protein] <=> trans-Tetradec-2-enoyl-[acp] + H2O (R04568, EC 4.2.1.59). Catalysed by 3-hydroxyacyl-[acyl-carrier-protein] dehydratase: CT43_CH2893, fabZ.
(24) trans-Tetradec-2-enoyl-[acp] => Tetradecanoyl-[acp]. Tetradecanoyl-[acp] + NAD+ <=> trans-Tetradec-2-enoyl-[acp] + NADH + H+ (R04966, EC 1.3.1.9). Catalysed by enoyl-[acyl-carrier protein] reductase I: fabI. Alternatively: Tetradecanoyl-[acp] + NADP+ <=> trans-Tetradec-2-enoyl-[acp] + NADPH + H+ (R04967, EC 1.3.1.10). Catalysed by enoyl-[acyl-carrier protein] reductase I: fabI.
(25) Tetradecanoyl-[acp] + Malonyl-[acyl-carrier protein] => 3-Oxohexadecanoyl-[acp]. Tetradecanoyl-[acp] + Malonyl-[acyl-carrier protein] <=> 3-Oxohexadecanoyl-[acp] + CO2 + Acyl-carrier protein (R04968, EC 2.3.1.179). Catalysed by 3-oxoacyl-[acyl-carrier-protein] synthase II: fabF.
(26) 3-Oxohexadecanoyl-[acp] => (3R)-3-Hydroxypalmitoyl-[acyl-carrier protein]. (3R)-3-Hydroxypalmitoyl-[acyl-carrier protein] + NADP+ <=> 3-Oxohexadecanoyl-[acp] + NADPH + H+ (R04543, EC 1.1.1.100). Catalysed by 3-oxoacyl-[acyl-carrier protein] reductase: CT43_CH1710, CT43_CH3130, CT43_CH3251, fabG.
(27) (3R)-3-Hydroxypalmitoyl-[acyl-carrier protein] => trans-Hexadec-2-enoyl-[acp]. (3R)-3-Hydroxypalmitoyl-[acyl-carrier protein] <=> trans-Hexadec-2-enoyl-[acp] + H2O (R04544, EC 4.2.1.59). Catalysed by 3-hydroxyacyl-[acyl-carrier-protein] dehydratase: CT43_CH2893, fabZ.
(28) trans-Hexadec-2-enoyl-[acp] => Hexadecanoyl-[acp]. Hexadecanoyl-[acp] + NAD+ <=> trans-Hexadec-2-enoyl-[acp] + NADH + H+ (R04969, EC 1.3.1.9). Catalysed by enoyl-[acyl-carrier protein] reductase I: fabI. Alternatively: Hexadecanoyl-[acp] + NADP+ <=> trans-Hexadec-2-enoyl-[acp] + NADPH + H+ (R04970, EC 1.3.1.10). Catalysed by enoyl-[acyl-carrier protein] reductase I: fabI.

## Fatty acid biosynthesis, initiation (module M00082, complete in this genome)
(1) Acetyl-CoA => Malonyl-CoA. ATP + Acetyl-CoA + HCO3- <=> ADP + Orthophosphate + Malonyl-CoA (R00742, EC 6.4.1.2). Catalysed by acetyl-CoA carboxylase, biotin carboxylase subunit: CT43_CH2468, accC (CT43_CH4198); acetyl-CoA carboxylase carboxyl transferase subunit alpha: accA (CT43_CH2983), accA (CT43_CH4620); acetyl-CoA carboxylase carboxyl transferase subunit beta: accD (CT43_CH4621); acetyl-CoA carboxylase biotin carboxyl carrier protein: CT43_CH2469, accB (CT43_CH4199).
(2) Malonyl-CoA => Malonyl-[acyl-carrier protein]. Malonyl-CoA + Acyl-carrier protein <=> CoA + Malonyl-[acyl-carrier protein] (R01626, EC 2.3.1.39). Catalysed by [acyl-carrier-protein] S-malonyltransferase: fabD (CT43_CH3852).
(3) From the substrate of step 1: Acetyl-CoA => Acetyl-[acyl-carrier protein]. Reaction R01624. No gene is listed for this step.
(4) Acetyl-[acyl-carrier protein] + Malonyl-[acyl-carrier protein] => Acetoacetyl-[acp]. Reaction R04355 (fabF), as in step 1 of module M00083.
Alternative to steps 3-4: Acetyl-CoA + Malonyl-[acyl-carrier protein] => Acetoacetyl-[acp]. Acetyl-CoA + Malonyl-[acyl-carrier protein] <=> Acetoacetyl-[acp] + CoA + CO2 (R10707, EC 2.3.1.180). Catalysed by 3-oxoacyl-[acyl-carrier-protein] synthase III: fabH (CT43_CH1110), CT43_CH1694.

## beta-Oxidation (module M00087, partly present)
(1) Palmitoyl-CoA => trans-Hexadec-2-enoyl-CoA. Reaction R01279. No gene is listed for this step.
(2) trans-Hexadec-2-enoyl-CoA <=> (S)-3-Hydroxyhexadecanoyl-CoA. (S)-3-Hydroxyhexadecanoyl-CoA <=> trans-Hexadec-2-enoyl-CoA + H2O (R04738, EC 4.2.1.17). Catalysed by enoyl-CoA hydratase: CT43_CH4543.
(3) (S)-3-Hydroxyhexadecanoyl-CoA <=> 3-Oxopalmitoyl-CoA. (S)-3-Hydroxyhexadecanoyl-CoA + NAD+ <=> 3-Oxopalmitoyl-CoA + NADH + H+ (R04737, EC 1.1.1.35). Catalysed by 3-hydroxyacyl-CoA dehydrogenase: CT43_CH5067.
(4) 3-Oxopalmitoyl-CoA <=> Tetradecanoyl-CoA + Acetyl-CoA. Tetradecanoyl-CoA + Acetyl-CoA <=> CoA + 3-Oxopalmitoyl-CoA (R03991, EC 2.3.1.16). Catalysed by acetyl-CoA acyltransferase: CT43_CH5066.
(5) Tetradecanoyl-CoA => trans-Tetradec-2-enoyl-CoA. Reaction R03990. No gene is listed for this step.
(6) trans-Tetradec-2-enoyl-CoA <=> (S)-3-Hydroxytetradecanoyl-CoA. (S)-3-Hydroxytetradecanoyl-CoA <=> trans-Tetradec-2-enoyl-CoA + H2O (R04740, EC 4.2.1.17). Catalysed by enoyl-CoA hydratase: CT43_CH4543.
(7) (S)-3-Hydroxytetradecanoyl-CoA <=> 3-Oxotetradecanoyl-CoA. (S)-3-Hydroxytetradecanoyl-CoA + NAD+ <=> 3-Oxotetradecanoyl-CoA + NADH (R04739, EC 1.1.1.35). Catalysed by 3-hydroxyacyl-CoA dehydrogenase: CT43_CH5067.
(8) 3-Oxotetradecanoyl-CoA <=> Lauroyl-CoA + Acetyl-CoA. Lauroyl-CoA + Acetyl-CoA <=> CoA + 3-Oxotetradecanoyl-CoA (R03858, EC 2.3.1.16). Catalysed by acetyl-CoA acyltransferase: CT43_CH5066.
(9) Lauroyl-CoA => 2-trans-Dodecenoyl-CoA. Reaction R03857. No gene is listed for this step.
(10) 2-trans-Dodecenoyl-CoA <=> (S)-3-Hydroxydodecanoyl-CoA. (S)-3-Hydroxydodecanoyl-CoA <=> 2-trans-Dodecenoyl-CoA + H2O (R04170, EC 4.2.1.17). Catalysed by enoyl-CoA hydratase: CT43_CH4543.
(11) (S)-3-Hydroxydodecanoyl-CoA <=> 3-Oxododecanoyl-CoA. (S)-3-Hydroxydodecanoyl-CoA + NAD+ <=> 3-Oxododecanoyl-CoA + NADH + H+ (R04741, EC 1.1.1.35). Catalysed by 3-hydroxyacyl-CoA dehydrogenase: CT43_CH5067.
(12) 3-Oxododecanoyl-CoA <=> Decanoyl-CoA + Acetyl-CoA. Decanoyl-CoA + Acetyl-CoA <=> CoA + 3-Oxododecanoyl-CoA (R04742, EC 2.3.1.16). Catalysed by acetyl-CoA acyltransferase: CT43_CH5066.
(13) Decanoyl-CoA => trans-Dec-2-enoyl-CoA. Reaction R04754. No gene is listed for this step.
(14) trans-Dec-2-enoyl-CoA <=> (S)-Hydroxydecanoyl-CoA. (S)-Hydroxydecanoyl-CoA <=> trans-Dec-2-enoyl-CoA + H2O (R04744, EC 4.2.1.17). Catalysed by enoyl-CoA hydratase: CT43_CH4543.
(15) (S)-Hydroxydecanoyl-CoA <=> 3-Oxodecanoyl-CoA. (S)-Hydroxydecanoyl-CoA + NAD+ <=> 3-Oxodecanoyl-CoA + NADH + H+ (R04743, EC 1.1.1.35). Catalysed by 3-hydroxyacyl-CoA dehydrogenase: CT43_CH5067.
(16) 3-Oxodecanoyl-CoA <=> Octanoyl-CoA + Acetyl-CoA. Octanoyl-CoA + Acetyl-CoA <=> CoA + 3-Oxodecanoyl-CoA (R03778, EC 2.3.1.16). Catalysed by acetyl-CoA acyltransferase: CT43_CH5066.
(17) Octanoyl-CoA => trans-Oct-2-enoyl-CoA. Reaction R03777. No gene is listed for this step.
(18) trans-Oct-2-enoyl-CoA <=> (S)-3-Hydroxyoctanoyl-CoA. (S)-3-Hydroxyoctanoyl-CoA <=> trans-Oct-2-enoyl-CoA + H2O (R04746, EC 4.2.1.17). Catalysed by enoyl-CoA hydratase: CT43_CH4543.
(19) (S)-3-Hydroxyoctanoyl-CoA <=> 3-Oxooctanoyl-CoA. (S)-3-Hydroxyoctanoyl-CoA + NAD+ <=> 3-Oxooctanoyl-CoA + NADH + H+ (R04745, EC 1.1.1.35). Catalysed by 3-hydroxyacyl-CoA dehydrogenase: CT43_CH5067.
(20) 3-Oxooctanoyl-CoA <=> Hexanoyl-CoA + Acetyl-CoA. Hexanoyl-CoA + Acetyl-CoA <=> CoA + 3-Oxooctanoyl-CoA (R04747, EC 2.3.1.16). Catalysed by acetyl-CoA acyltransferase: CT43_CH5066.
(21) Hexanoyl-CoA => trans-Hex-2-enoyl-CoA. Hexanoyl-CoA + FAD <=> trans-Hex-2-enoyl-CoA + FADH2 (R04751, EC 1.3.8.1). Catalysed by butyryl-CoA dehydrogenase: CT43_CH5381.
(22) trans-Hex-2-enoyl-CoA <=> (S)-Hydroxyhexanoyl-CoA. Reaction R04749. No gene is listed for this step.
(23) (S)-Hydroxyhexanoyl-CoA <=> 3-Oxohexanoyl-CoA. (S)-Hydroxyhexanoyl-CoA + NAD+ <=> 3-Oxohexanoyl-CoA + NADH + H+ (R04748, EC 1.1.1.35). Catalysed by 3-hydroxyacyl-CoA dehydrogenase: CT43_CH5067.
(24) 3-Oxohexanoyl-CoA <=> Butanoyl-CoA + Acetyl-CoA. Acetyl-CoA + Butanoyl-CoA <=> CoA + 3-Oxohexanoyl-CoA (R01177, EC 2.3.1.16, 2.3.1.9). Catalysed by acetyl-CoA C-acetyltransferase: CT43_CH3573, CT43_CH4029, CT43_CH5384; acetyl-CoA acyltransferase: CT43_CH5066.
(25) Butanoyl-CoA <=> Crotonoyl-CoA. Butanoyl-CoA + FAD <=> FADH2 + Crotonoyl-CoA (R01175, EC 1.3.8.1). Catalysed by butyryl-CoA dehydrogenase: CT43_CH5381.
(26) Crotonoyl-CoA <=> (S)-3-Hydroxybutanoyl-CoA. (S)-3-Hydroxybutanoyl-CoA <=> Crotonoyl-CoA + H2O (R03026, EC 4.2.1.17). Catalysed by enoyl-CoA hydratase: CT43_CH4543.
(27) (S)-3-Hydroxybutanoyl-CoA <=> Acetoacetyl-CoA. (S)-3-Hydroxybutanoyl-CoA + NAD+ <=> Acetoacetyl-CoA + NADH + H+ (R01975, EC 1.1.1.35). Catalysed by 3-hydroxyacyl-CoA dehydrogenase: CT43_CH5067.
(28) Acetoacetyl-CoA <=> Acetyl-CoA. 2 Acetyl-CoA <=> CoA + Acetoacetyl-CoA (R00238, EC 2.3.1.16, 2.3.1.9). Catalysed by acetyl-CoA C-acetyltransferase: CT43_CH3573, CT43_CH4029, CT43_CH5384; acetyl-CoA acyltransferase: CT43_CH5066.

## Further reactions
Hexadecanoic acid => Palmitoyl-CoA. ATP + Hexadecanoic acid + CoA <=> AMP + Palmitoyl-CoA + Diphosphate (R01280, EC 6.2.1.3). Catalysed by long-chain-fatty-acid---CoA ligase: CT43_CH1040, fadD (CT43_CH4545).
Hexadecanoyl-[acp] => 3-Oxostearoyl-[acp]. Hexadecanoyl-[acp] + Malonyl-[acyl-carrier protein] <=> 3-Oxostearoyl-[acp] + Acyl-carrier protein + CO2 (R07762, EC 2.3.1.179). Catalysed by 3-oxoacyl-[acyl-carrier-protein] synthase II: fabF.
3-Oxostearoyl-[acp] => (3R)-3-Hydroxyoctadecanoyl-[acyl-carrier protein]. 3-Oxostearoyl-[acp] + NADPH + H+ <=> (3R)-3-Hydroxyoctadecanoyl-[acyl-carrier protein] + NADP+ (R07763, EC 1.1.1.100). Catalysed by 3-oxoacyl-[acyl-carrier protein] reductase: CT43_CH1710, CT43_CH3130, CT43_CH3251, fabG.
(3R)-3-Hydroxyoctadecanoyl-[acyl-carrier protein] => (2E)-Octadecenoyl-[acp]. (3R)-3-Hydroxyoctadecanoyl-[acyl-carrier protein] <=> (2E)-Octadecenoyl-[acp] + H2O (R07764, EC 2.3.1.-, 4.2.1.-). Catalysed by 3-hydroxyacyl-[acyl-carrier-protein] dehydratase: CT43_CH2893, fabZ.
(2E)-Octadecenoyl-[acp] => Octadecanoyl-[acyl-carrier protein]. (2E)-Octadecenoyl-[acp] + NADH + H+ <=> Octadecanoyl-[acyl-carrier protein] + NAD+ (R07765, EC 1.3.1.9). Catalysed by enoyl-[acyl-carrier protein] reductase I: fabI.

## Modules complete in this genome
beta-Oxidation, acyl-CoA synthesis (M00086)
Fatty acid biosynthesis, initiation (M00082)
Fatty acid biosynthesis, elongation (M00083)

## Related pathways
Citrate cycle (TCA cycle)
